Pathway: Fructose and mannose metabolism - Capnocytophaga sp. H2931
KEGG pathway capq00051
Organism: Capnocytophaga sp. H2931 (Prokaryotes > Bacteria > Bacteroidota > Capnocytophaga)
Derived from the reference map by orthology, which does not show that the pathway is active here.
Class: Metabolism > Carbohydrate metabolism

[GDP-Man biosynthesis, Fru-6P => GDP-Man (module M01000, complete in this genome)]
1. D-Fructose 6-phosphate <=> D-Mannose 6-phosphate. D-Mannose 6-phosphate <=> D-Fructose 6-phosphate (R00772, EC 5.3.1.8). Catalysed by mannose-6-phosphate isomerase: CGC52_03525.
2. D-Mannose 6-phosphate <=> D-Mannose 1-phosphate (R01818, EC 5.4.2.8). Catalysed by phosphomannomutase: glmM (CGC52_01560).
3. D-Mannose 1-phosphate => GDP-mannose. GTP + D-Mannose 1-phosphate <=> Diphosphate + GDP-mannose (R00885, EC 2.7.7.13). Catalysed by mannose-1-phosphate guanylyltransferase: CGC52_02310.

[Further reactions]
  D-Fructose 6-phosphate => D-Fructose 1,6-bisphosphate. ATP + D-Fructose 6-phosphate <=> ADP + D-Fructose 1,6-bisphosphate (R00756, EC 2.7.1.11). Catalysed by 6-phosphofructokinase 1: pfkA (CGC52_00765).
  D-Fructose 1,6-bisphosphate => D-Fructose 6-phosphate. D-Fructose 1,6-bisphosphate + H2O <=> D-Fructose 6-phosphate + Orthophosphate (R00762, EC 3.1.3.11). Catalysed by fructose-1,6-bisphosphatase I: CGC52_07045.
  D-Fructose 1,6-bisphosphate <=> D-Glyceraldehyde 3-phosphate. D-Fructose 1,6-bisphosphate <=> Glycerone phosphate + D-Glyceraldehyde 3-phosphate (R01068, EC 4.1.2.13). Catalysed by fructose-bisphosphate aldolase, class II: CGC52_00420.
  D-Glyceraldehyde 3-phosphate <=> Glycerone phosphate (R01015, EC 5.3.1.1). Catalysed by triosephosphate isomerase (TIM): CGC52_00595.
  D-Fructose 1-phosphate <=> Glycerone phosphate + D-Glyceraldehyde (R02568, EC 4.1.2.13). Catalysed by fructose-bisphosphate aldolase, class II: CGC52_00420.
  L-Rhamnulose 1-phosphate => (S)-Lactaldehyde + Glycerone phosphate. L-Rhamnulose 1-phosphate <=> Glycerone phosphate + (S)-Lactaldehyde (R02263, EC 4.1.2.19). Catalysed by rhamnulose-1-phosphate aldolase: CGC52_03290.
  L-Fucose <=> L-Fuculose (R03163, EC 5.3.1.25, 5.3.1.3). Catalysed by L-fucose/D-arabinose isomerase: CGC52_01945.
  L-Fuculose => L-Fuculose 1-phosphate. ATP + L-Fuculose <=> ADP + L-Fuculose 1-phosphate (R03241, EC 2.7.1.51). Catalysed by L-fuculokinase: CGC52_03480.
  D-Allose 6-phosphate <=> D-Allulose 6-phosphate (R09030, EC 5.3.1.6). Catalysed by ribose 5-phosphate isomerase B: rpiB (CGC52_06660).

[Compounds on the reference map, across all species]
D-Fructose 6-phosphate; D-Fructose; GDP-mannose; Glycerone phosphate; D-Glyceraldehyde 3-phosphate; D-Mannose; (S)-Lactate; L-Sorbose; alpha-D-Glucose; D-Mannose 6-phosphate; GDP-L-fucose; D-Fructose 1,6-bisphosphate; Mannitol; (S)-Lactaldehyde; Mannan; L-Rhamnose; D-Glyceraldehyde; D-Mannose 1-phosphate; D-Mannitol 1-phosphate; beta-D-Fructose 2,6-bisphosphate; D-Sorbitol; L-Rhamnulose; GDP-D-mannuronate; L-Fucose; D-Fructose 1-phosphate; Sorbitol 6-phosphate; L-Fuculose 1-phosphate; L-Rhamnulose 1-phosphate; GDP-4-dehydro-6-deoxy-D-mannose; Fructan; D-Allose; L-Fuconate; L-Fuculose; (Alginate)n; L-Rhamnonate; L-Rhamnofuranose; 1,4-beta-D-Mannan; Sorbose 1-phosphate; D-Allose 6-phosphate; GDP-6-deoxy-D-talose; L-Fucose 1-phosphate; L-Rhamnono-1,4-lactone; GDP-6-deoxy-D-mannose; beta-D-Fructose 2-phosphate; 2-Dehydro-3-deoxy-L-fuconate; 2-Dehydro-3-deoxy-L-rhamnonate; (beta-D-Mannuronate)n; Oligouronide with 4-deoxy-alpha-L-erythro-hex-4-enopyranuronosyl group; ADP-mannose; 2-(alpha-D-Mannosyl)-3-phosphoglycerate; 2-O-(alpha-D-Mannosyl)-D-glycerate; L-Fucono-1,5-lactone; D-Allulose 6-phosphate; 2,4-Diketo-3-deoxy-L-fuconate; beta-L-Fucopyranose

[Modules complete in this genome]
  GDP-Man biosynthesis, Fru-6P => GDP-Man (M01000)

[Related pathways]
  Glycolysis / Gluconeogenesis; Galactose metabolism; Ascorbate and aldarate metabolism; Amino sugar and nucleotide sugar metabolism; Pyruvate metabolism
